Degradation of aromatic compounds - Vibrio syngnathi
KEGG pathway vsy01220
Organism: Vibrio syngnathi (Prokaryotes > Bacteria > other Gammaproteobacteria > Vibrio)
The steps and any description are KEGG's general ones. This genome's genes are matched to them by orthology.
Class: Pathway map

Microorganisms are known to be capable of degrading diverse chemical substances including man-made chemicals in the environment that are mostly aromatic compounds. This diagram illustrates combination patterns of reaction modules for biodegradation of aromatic compounds, consisting of three main types of ring dihydroxylation modules, followed by meta- or ortho-cleavage modules, together with an optional preprocessing module for converting methyl group to carboxyl group on the aromatic ring.

Reactions:
* Acetaldehyde => Acetyl-CoA. Acetaldehyde + CoA + NAD+ <=> Acetyl-CoA + NADH + H+ (R00228, EC 1.2.1.10). Catalysed by acetaldehyde dehydrogenase / alcohol dehydrogenase: adhE (K08M4_09580).
* 5-Carboxymethyl-2-hydroxymuconate <=> 5-Carboxy-2-oxohept-3-enedioate (R04379, EC 5.3.3.10). Catalysed by 5-carboxymethyl-2-hydroxymuconate isomerase: hpcD (K08M4_02120).
* Phenol => 4-Hydroxybenzoate. 4-Hydroxybenzoate <=> Phenol + CO2 (R01238, EC 4.1.1.61). Catalysed by flavin prenyltransferase: K08M4_03440.
* 1-Hydroxymethylnaphthalene => 1-Naphthaldehyde. 1-Hydroxymethylnaphthalene + NAD+ <=> 1-Naphthaldehyde + NADH + H+ (R06917, EC 1.1.1.1). Catalysed by S-(hydroxymethyl)glutathione dehydrogenase / alcohol dehydrogenase: frmA (K08M4_41990); acetaldehyde dehydrogenase / alcohol dehydrogenase: adhE; alcohol dehydrogenase: adhB (K08M4_34170).
* (2-Naphthyl)methanol => 2-Naphthaldehyde. (2-Naphthyl)methanol + NAD+ <=> 2-Naphthaldehyde + NADH + H+ (R06927, EC 1.1.1.1). Catalysed by S-(hydroxymethyl)glutathione dehydrogenase / alcohol dehydrogenase: frmA; acetaldehyde dehydrogenase / alcohol dehydrogenase: adhE; alcohol dehydrogenase: adhB.
